Benzoate degradation in Nocardia seriolae
Subsystem of KBase model GCF_001865855.1, a genome-scale metabolic model of Nocardia seriolae. It holds 7 reactions and 12 genes.
The model file names no subsystems; reactions are grouped by the subsystem or pathway that their identifiers have in BiGG, VMH, KEGG or MetaCyc, so a group may be only a fragment of its pathway.

- NADP + (S)-3-Hydroxybutyryl-CoA <-> NADPH + H+ + Acetoacetyl-CoA in the cytosol. (S)-3-Hydroxybutanoyl-CoA:NADP+ oxidoreductase (EC 1.1.1.157), encoded by NS506_RS11095 and NS506_RS18325 and NS506_RS00965.
- NADH + O2 + H+ + Benzoate -> NAD + cis-1,2-dihydroxybenzoate in the cytosol. benzoate 1,2-dioxygenase (EC 1.14.12.10), encoded by NS506_RS19605.
- H+ + 4-Carboxymuconolactone -> CO2 + 3-oxoadipate-enol-lactone in the cytosol. 4-Carboxymuconolactone carboxy-lyase (EC 4.1.1.44), encoded by NS506_RS16310.
- H2O + 3-oxoadipate-enol-lactone -> H+ + 3-Oxoadipate in the cytosol. 4-Carboxymethylbut-3-en-4-olide enol-lactonohydrolase (EC 3.1.1.24), encoded by NS506_RS17650 and NS506_RS21855 and NS506_RS02760 and NS506_RS18730 and NS506_RS26235.
- 4-Carboxymuconolactone <-> H+ + 3-Carboxy-cis,cis-muconate in the cytosol. 2-Carboxy-2,5-dihydro-5-oxofuran-2-acetate lyase (decyclizing) (EC 5.5.1.2), encoded by NS506_RS37060.
- 2-Hydroxymuconate -> 4-Oxalocrotonate in the cytosol. 4-oxalocrotonate tautomerase (EC 5.3.2.-, 5.3.2.6), encoded by NS506_RS37515.
- NADPH + O2 + H+ + Benzoate -> NADP + cis-1,2-dihydroxybenzoate in the cytosol. rxn03898 (EC 1.14.12.10), encoded by NS506_RS19605.